Cardiolipin Biosynthesis CL(18:2(9Z,12Z)/22:5(4Z,7Z,10Z,13Z,16Z)/18:1(9Z)/18:1(9Z)) (SMP0218555)

Organism: Homo sapiens
Category: Metabolic

Summary:
Cardiolipin (CL) is an important component of the inner mitochondrial membrane where it constitutes about 20% of the total lipid composition. It is essential for the optimal function of numerous enzymes that are involved in mitochondrial energy metabolism (Wikipedia). Cardiolipin biosynthesis occurs mainly in the mitochondria, but there also exists an alternative synthesis route for CDP-diacylglycerol that takes place in the endoplasmic reticulum. This second route may supplement this pathway. All membrane-localized enzymes are coloured dark green in the image. First, dihydroxyacetone phosphate (or glycerone phosphate) from glycolysis is used by the cytosolic enzyme glycerol-3-phosphate dehydrogenase [NAD(+)] to synthesize sn-glycerol 3-phosphate. Second, the mitochondrial outer membrane enzyme glycerol-3-phosphate acyltransferase esterifies an acyl-group to the sn-1 position of sn-glycerol 3-phosphate to form 1-acyl-sn-glycerol 3-phosphate (lysophosphatidic acid or LPA). Third, the enzyme 1-acyl-sn-glycerol-3-phosphate acyltransferase converts LPA into phosphatidic acid (PA or 1,2-diacyl-sn-glycerol 3-phosphate) by esterifying an acyl-group to the sn-2 position of the glycerol backbone. PA is then transferred to the inner mitochondrial membrane to continue cardiolipin synthesis. Fourth, magnesium-dependent phosphatidate cytidylyltransferase catalyzes the conversion of PA into CDP-diacylglycerol. Fifth, CDP-diacylglycerol--glycerol-3-phosphate 3-phosphatidyltransferase synthesizes phosphatidylglycerophosphate (PGP). Sixth, phosphatidylglycerophosphatase and protein-tyrosine phosphatase dephosphorylates PGP to form phosphatidylglycerol (PG). Last, cardiolipin synthase catalyzes the synthesis of cardiolipin by transferring a phosphatidyl group from a second CDP-diacylglycerol to PG. It requires a divalent metal cation cofactor.

References:
PMID 16678169, PMID 21173190, PMID 22409430, PMID 18238778, PMID 16460752, PMID 24549054, PMID 7772607, PMID 14702039, PMID 17974005